A KEGG organism pathway
Organism: Chlamydia muridarum Nigg3 CMUT3-5 (Prokaryotes > Bacteria > Chlamydiota > Chlamydia)
Derived from the reference map by orthology, which does not show that the pathway is active here.

[Reactions]
* Thiamin diphosphate + 2-Oxobutanoate => 2-(alpha-Hydroxypropyl)thiamine diphosphate. 2-Oxobutanoate + Thiamin diphosphate <=> 2-(alpha-Hydroxypropyl)thiamine diphosphate + CO2 (R10996, EC 1.2.4.4). Catalysed by 2-oxoisovalerate dehydrogenase E1 component: TAC_03255.
* 2-(alpha-Hydroxypropyl)thiamine diphosphate + Enzyme N6-(lipoyl)lysine <=> Enzyme N6-(S-propyldihydrolipoyl)lysine + Thiamin diphosphate (R10997, EC 1.2.4.4). Catalysed by 2-oxoisovalerate dehydrogenase E1 component: TAC_03255.
* Enzyme N6-(dihydrolipoyl)lysine => Enzyme N6-(lipoyl)lysine. Enzyme N6-(dihydrolipoyl)lysine + NAD+ <=> Enzyme N6-(lipoyl)lysine + NADH + H+ (R07618, EC 1.8.1.4). Catalysed by dihydrolipoyl dehydrogenase: TAC_04485.
* Acetyl-CoA => Malonyl-CoA. ATP + Acetyl-CoA + HCO3- <=> ADP + Orthophosphate + Malonyl-CoA (R00742, EC 6.4.1.2). Catalysed by acetyl-CoA carboxylase, biotin carboxylase subunit: TAC_02070; acetyl-CoA carboxylase carboxyl transferase subunit alpha: TAC_02830; acetyl-CoA carboxylase carboxyl transferase subunit beta: TAC_02980; acetyl-CoA carboxylase biotin carboxyl carrier protein: TAC_02065.
* Succinate <=> Succinyl-CoA. ATP + Succinate + CoA <=> ADP + Orthophosphate + Succinyl-CoA (R00405, EC 6.2.1.5). Catalysed by succinyl-CoA synthetase alpha subunit: TAC_01100; succinyl-CoA synthetase beta subunit: sucC (TAC_01095).

This pathway is Propanoate metabolism - Chlamydia muridarum Nigg3 CMUT3-5.
KEGG pathway cmz00640
Class: Metabolism > Carbohydrate metabolism
